Pathway: Biosynthesis of various siderophores - Halobacterium sp. GSL-19
KEGG pathway hags00975
Organism: Halobacterium sp. GSL-19 (Prokaryotes > Archaea > Methanobacteriota > Halobacterium)
Projected from a reference pathway through KEGG orthologs, so not all of it need apply to this organism.
Class: Metabolism > Biosynthesis of other secondary metabolites

## Reactions
Links L-Aspartate 4-semialdehyde and L-2,4-Diaminobutanoate. L-Glutamate + L-Aspartate 4-semialdehyde <=> 2-Oxoglutarate + L-2,4-Diaminobutanoate (R06977, EC 2.6.1.76). Catalysed by diaminobutyrate-2-oxoglutarate transaminase: JT689_00330.
Links L-2,4-Diaminobutanoate and 1,3-Diaminopropane. L-2,4-Diaminobutanoate <=> 1,3-Diaminopropane + CO2 (R07650, EC 4.1.1.86). Catalysed by L-2,4-diaminobutyrate decarboxylase: JT689_00335.
Cadaverine + FADH2 + Oxygen <=> N-Hydroxycadaverine + FAD + H2O (R13598, EC 1.14.13.-). Catalysed by putrescine/cadaverine/1,3-diaminopropane N-hydroxylase: JT689_00350.
